Cardiolipin Biosynthesis CL(i-14:0/i-14:0/16:0/16:0) (SMP0504513)

Organism: Mus musculus
Category: Metabolite Pathway / Metabolic

Description:
Cardiolipin (CL) is an important component of the inner mitochondrial membrane where it constitutes about 20% of the total lipid composition. It is essential for the optimal function of numerous enzymes that are involved in mitochondrial energy metabolism (Wikipedia). Cardiolipin biosynthesis occurs mainly in the mitochondria, but there also exists an alternative synthesis route for CDP-diacylglycerol that takes place in the endoplasmic reticulum. This second route may supplement this pathway. All membrane-localized enzymes are coloured dark green in the image. First, dihydroxyacetone phosphate (or glycerone phosphate) from glycolysis is used by the cytosolic enzyme glycerol-3-phosphate dehydrogenase [NAD(+)] to synthesize sn-glycerol 3-phosphate. Second, the mitochondrial outer membrane enzyme glycerol-3-phosphate acyltransferase esterifies an acyl-group to the sn-1 position of sn-glycerol 3-phosphate to form 1-acyl-sn-glycerol 3-phosphate (lysophosphatidic acid or LPA). Third, the enzyme 1-acyl-sn-glycerol-3-phosphate acyltransferase converts LPA into phosphatidic acid (PA or 1,2-diacyl-sn-glycerol 3-phosphate) by esterifying an acyl-group to the sn-2 position of the glycerol backbone. PA is then transferred to the inner mitochondrial membrane to continue cardiolipin synthesis. Fourth, magnesium-dependent phosphatidate cytidylyltransferase catalyzes the conversion of PA into CDP-diacylglycerol. Fifth, CDP-diacylglycerol--glycerol-3-phosphate 3-phosphatidyltransferase synthesizes phosphatidylglycerophosphate (PGP). Sixth, phosphatidylglycerophosphatase and protein-tyrosine phosphatase dephosphorylates PGP to form phosphatidylglycerol (PG). Last, cardiolipin synthase catalyzes the synthesis of cardiolipin by transferring a phosphatidyl group from a second CDP-diacylglycerol to PG. It requires a divalent metal cation cofactor.

Proteins:
Glycerol-3-phosphate dehydrogenase [NAD(+)], cytoplasmic (Gpd1, P13707); Glycerol-3-phosphate dehydrogenase [NAD(+)], cytoplasmic (Gpd1, Q5DTS5); 1-Acyl-sn-glycerol-3-phosphate acyltransferase epsilon (Agpat5, Q9D1E8); 1-acyl-sn-glycerol-3-phosphate acyltransferase epsilon (Agpat5, Q8CGN6); Phosphatidate cytidylyltransferase 2 (Cds2, Q99L43); Phosphatidate cytidylyltransferase 2 (Cds2, Q6NSU1); CDP-diacylglycerol--glycerol-3-phosphate 3-phosphatidyltransferase, mitochondrial (Pgs1, Q8BHF7); CDP-diacylglycerol--glycerol-3-phosphate 3-phosphatidyltransferase, mitochondrial (Pgs1, Q8R4R7); Phosphatidylglycerophosphatase and protein-tyrosine phosphatase 1 (Ptpmt1, Q66GT5); Phosphatidylglycerophosphatase and protein-tyrosine phosphatase 1 (Ptpmt1, Q9D622); Glycerol-3-phosphate acyltransferase; Cardiolipin synthase

Genes in the diagram:
Gpam, Crls1

Metabolites:
CDP-DG(16:0/16:0); CDP-DG(i-14:0/i-14:0); Coenzyme A; Cytidine monophosphate; Cytidine triphosphate; Dihydroxyacetone phosphate; Glycerol 3-phosphate; Hydrogen Ion; Isotetradecanoyl-CoA; LysoPA(i-14:0/0:0); NAD; NADH; PA(i-14:0/i-14:0); PG(16:0/16:0); PGP(i-14:0/i-14:0); Phosphate; Pyrophosphate; Water

Reactions among these elements:
1. Dihydroxyacetone phosphate + NADH => Glycerol 3-phosphate + NAD; enzyme: Glycerol-3-phosphate dehydrogenase [NAD(+)], cytoplasmic (Gpd1)
2. Isotetradecanoyl-CoA + Glycerol 3-phosphate => Coenzyme A + LysoPA(i-14:0/0:0); enzyme: Glycerol-3-phosphate acyltransferase
3. LysoPA(i-14:0/0:0) + Isotetradecanoyl-CoA => PA(i-14:0/i-14:0) + Coenzyme A; enzyme: 1-Acyl-sn-glycerol-3-phosphate acyltransferase epsilon
4. Cytidine triphosphate + PA(i-14:0/i-14:0) => Pyrophosphate + CDP-DG(i-14:0/i-14:0); enzyme: Phosphatidate cytidylyltransferase 2
5. CDP-DG(i-14:0/i-14:0) + Glycerol 3-phosphate => PGP(i-14:0/i-14:0) + Cytidine monophosphate; enzyme: CDP-diacylglycerol--glycerol-3-phosphate 3-phosphatidyltransferase, mitochondrial

References:
PMID 3027100, PMID 3755721, PMID 3015943, PMID 1721057, PMID 16682971, PMID 16141072